Pathway: Sulfur relay system - Flavobacterium sp. CFS9
KEGG pathway flq04122
Organism: Flavobacterium sp. CFS9 (Prokaryotes > Bacteria > Bacteroidota > Flavobacterium)
Genes are placed on KEGG's reference pathway by orthology. The organism may not use every step.
Only part of this genome's gene assignments is listed here.
Class: Genetic Information Processing > Folding, sorting and degradation

[Genes]
- thiS (CFS9_21610): sulfur carrier protein [K03154]
